Path2Models BMID000000142373: Pentose phosphate pathway
Organism: Zymomonas mobilis subsp. mobilis ATCC 29191
17 reactions and 13 genes.
The model assigns no subsystems; reactions are grouped by the KEGG pathway of their KEGG reaction, so a group may be only a fragment of its pathway. Arrows are two-way because the pipeline did not curate directions.

1. D-fructose-1,6-bisphosphate D-glyceraldehyde-3-phosphate-lyase (glycerone-phosphate-forming) (MNXR2184_i), EC 4.1.2.13
   D-fructofuranose 1,6-bisphosphate(4-) ⇌ D-glyceraldehyde 3-phosphate + glycerone phosphate  (intracellular)
   Genes: ZZ6_1031
   KEGG R01068, R01070

2. 2-dehydro-3-deoxy-D-gluconate-6-phosphate D-glyceraldehyde-3-phosphate-lyase (MNXR1488_i), EC 4.1.2.-, 4.1.2.14
   pyruvate + D-glyceraldehyde 3-phosphate ⇌ 2-dehydro-3-deoxy-6-phosphonato-D-gluconate(3-)  (intracellular)
   Genes: ZZ6_0313
   KEGG R05605

3. 6-Phospho-D-gluconate hydro-lyase(2-dehydro-3-deoxy-6-phospho-D-gluconate-forming) (MNXR1874_i), EC 4.2.1.12
   H2O + 2-dehydro-3-deoxy-6-phosphonato-D-gluconate(3-) ⇌ 6-phosphonatooxy-D-gluconate  (intracellular)
   Genes: ZZ6_0880
   KEGG R02036

4. 6-Phospho-D-glucono-1,5-lactone lactonohydrolase (MNXR4190_i), EC 3.1.1.31
   H2O + 6-O-phosphono-D-glucono-1,5-lactone ⇌ H(+) + 6-phosphonatooxy-D-gluconate  (intracellular)
   Genes: ZZ6_1616
   KEGG R02035

5. ATP:D-Gluconate 6-phosphotransferase (MNXR2794_i), EC 2.7.1.12
   H(+) + 6-phosphonatooxy-D-gluconate + ADP ⇌ ATP + D-gluconate  (intracellular)
   Genes: ZZ6_1366
   KEGG R01737

6. D-Glucono-1,5-lactone lactonohydrolase (MNXR5689_i), EC 3.1.1.17
   H2O + D-glucono-1,5-lactone ⇌ H(+) + D-gluconate  (intracellular)
   Genes: ZZ6_1466
   KEGG R01519

7. Sedoheptulose-7-phosphate:D-glyceraldehyde-3-phosphate glycolaldehyde transferase (MNXR56324_i), EC 2.2.1.1
   sedoheptulose 7-phosphate(2-) + D-glyceraldehyde 3-phosphate ⇌ D-xylulose 5-phosphate(2-) + D-ribose 5-phosphate  (intracellular)
   Genes: ZZ6_1035
   KEGG R01641

8. ATP:D-ribose-5-phosphate diphosphotransferase (MNXR55861_i), EC 2.7.6.1
   H(+) + AMP + 5-phosphoribosyl diphosphate ⇌ ATP + D-ribose 5-phosphate  (intracellular)
   Genes: ZZ6_1575
   KEGG R01049

9. D-ribose-5-phosphate aldose-ketose-isomerase (MNXR55894_i), EC 5.3.1.20, 5.3.1.6
   D-ribulose 5-phosphate(2-) ⇌ D-ribose 5-phosphate  (intracellular)
   Genes: ZZ6_0133
   KEGG R01056

10. D-Ribulose-5-phosphate 3-epimerase (MNXR4653_i), EC 5.1.3.1
   D-xylulose 5-phosphate(2-) ⇌ D-ribulose 5-phosphate(2-)  (intracellular)
   Genes: ZZ6_1171
   KEGG R01529

11. D-Fructose 6-phosphate:D-glyceraldehyde-3-phosphate glycolaldehyde transferase (MNXR35646_i), EC 2.2.1.1
   D-xylulose 5-phosphate(2-) + D-erythrose 4-phosphate(2-) ⇌ D-glyceraldehyde 3-phosphate + beta-D-fructofuranose 6-phosphate(2-)  (intracellular)
   Genes: ZZ6_1035
   KEGG R01067, R01830

12. D-Fructose-1,6-bisphosphate 1-phosphohydrolase (MNXR39683_i), EC 3.1.3.11
   H2O + D-fructofuranose 1,6-bisphosphate(4-) ⇌ beta-D-fructofuranose 6-phosphate(2-) + phosphate  (intracellular)
   Genes: ZZ6_0783
   KEGG R00762, R04780

13. alpha-D-Glucose 6-phosphate ketol-isomerase (MNXR35757_i), EC 5.3.1.9
   beta-D-fructofuranose 6-phosphate(2-) ⇌ alpha-D-glucose 6-phosphate(2-)  (intracellular)
   Genes: ZZ6_0123
   KEGG R02740

14. alpha-D-Glucose 6-phosphate ketol-isomerase (MNXR6501_i), EC 5.1.3.15, 5.3.1.9
   alpha-D-glucose 6-phosphate(2-) ⇌ beta-D-glucose 6-phosphate(2-)  (intracellular)
   Genes: ZZ6_0123
   KEGG R02739

15. D-glucose-6-phosphate:NADP+ 1-oxidoreductase (MNXR2456_i), EC 1.1.1.49
   H(+) + 6-O-phosphono-D-glucono-1,5-lactone + NADPH ⇌ NADP(+) + beta-D-glucose 6-phosphate(2-)  (intracellular)
   Genes: ZZ6_0881
   KEGG R00835, R02736

16. ATP:D-fructose-6-phosphate 1-phosphotransferase (MNXR39694_i), EC 2.7.1.11
   H(+) + D-fructofuranose 1,6-bisphosphate(4-) + ADP ⇌ ATP + beta-D-fructofuranose 6-phosphate(2-)  (intracellular)
   Genes: ZZ6_0783
   KEGG R00756, R04779

17. ADP:D-fructose-6-phosphate 1-phosphotransferase (MNXR39702_i), EC 2.7.1.146
   H(+) + AMP + D-fructofuranose 1,6-bisphosphate(4-) ⇌ ADP + beta-D-fructofuranose 6-phosphate(2-)  (intracellular)
   Genes: ZZ6_0783
   KEGG R05805, R09084

Genes: ZZ6_1031, ZZ6_0783, ZZ6_0123, ZZ6_0313, ZZ6_1575, ZZ6_1035, ZZ6_0133, ZZ6_1171, ZZ6_1616, ZZ6_0881, ZZ6_0880, ZZ6_1366, ZZ6_1466